Cardiolipin Biosynthesis CL(18:1(11Z)/20:3(5Z,8Z,11Z)/20:5(5Z,8Z,11Z,14Z,17Z)/20:5(5Z,8Z,11Z,14Z,17Z)) (SMP0085231, PW086249)

Organism: Caenorhabditis elegans
Category: Metabolic

Description:
Cardiolipin (CL) is an important component of the inner mitochondrial membrane where it constitutes about 20% of the total lipid composition. It is essential for the optimal function of numerous enzymes that are involved in mitochondrial energy metabolism (Wikipedia). Cardiolipin biosynthesis occurs mainly in the mitochondria, but there also exists an alternative synthesis route for CDP-diacylglycerol that takes place in the endoplasmic reticulum. This second route may supplement this pathway. All membrane-localized enzymes are coloured dark green in the image. First, dihydroxyacetone phosphate (or glycerone phosphate) from glycolysis is used by the cytosolic enzyme glycerol-3-phosphate dehydrogenase [NAD(+)] to synthesize sn-glycerol 3-phosphate. Second, the mitochondrial outer membrane enzyme glycerol-3-phosphate acyltransferase esterifies an acyl-group to the sn-1 position of sn-glycerol 3-phosphate to form 1-acyl-sn-glycerol 3-phosphate (lysophosphatidic acid or LPA). Third, the enzyme 1-acyl-sn-glycerol-3-phosphate acyltransferase converts LPA into phosphatidic acid (PA or 1,2-diacyl-sn-glycerol 3-phosphate) by esterifying an acyl-group to the sn-2 position of the glycerol backbone. PA is then transferred to the inner mitochondrial membrane to continue cardiolipin synthesis. Fourth, magnesium-dependent phosphatidate cytidylyltransferase catalyzes the conversion of PA into CDP-diacylglycerol. Fifth, CDP-diacylglycerol--glycerol-3-phosphate 3-phosphatidyltransferase synthesizes phosphatidylglycerophosphate (PGP). Sixth, phosphatidylglycerophosphatase and protein-tyrosine phosphatase dephosphorylates PGP to form phosphatidylglycerol (PG). Last, cardiolipin synthase catalyzes the synthesis of cardiolipin by transferring a phosphatidyl group from a second CDP-diacylglycerol to PG.

Steps:
1. NADH + Dihydroxyacetone phosphate + Hydrogen Ion => NAD + Glycerol 3-phosphate; enzyme: Glycerol-3-phosphate dehydrogenase [NAD(+)], cytoplasmic (gpdh-2)
2. Glycerol 3-phosphate + cis-Vaccenoyl-CoA => Coenzyme A + LPA(18:1(11Z)/0:0); enzyme: Probable glycerol-3-phosphate acyltransferase, mitochondrial (acl-6)
3. Meadoyl-CoA + LPA(18:1(11Z)/0:0) => Coenzyme A + PA(18:1(11Z)/20:3(5Z,8Z,11Z)); enzyme: Putative 1-acyl-sn-glycerol-3-phosphate acyltransferase acl-1 (acl-1)
4. Transport: PA(18:1(11Z)/20:3(5Z,8Z,11Z)) [Mitochondrial Outer Membrane] => PA(18:1(11Z)/20:3(5Z,8Z,11Z)) [Mitochondrial Inner Membrane]
5. Cytidine triphosphate + PA(18:1(11Z)/20:3(5Z,8Z,11Z)) => CDP-DG(18:1(11Z)/20:3(5Z,8Z,11Z)) + Pyrophosphate; enzyme: Phosphatidate cytidylyltransferase (cdgs-1); EC 2.7.7.41
6. CDP-DG(18:1(11Z)/20:3(5Z,8Z,11Z)) + Glycerol 3-phosphate => Cytidine monophosphate + PGP(18:1(11Z)/20:3(5Z,8Z,11Z)); enzyme: CDP-diacylglycerol--glycerol-3-phosphate 3-phosphatidyltransferase (pgs-1); EC 2.7.8.5
7. Water + PGP(18:1(11Z)/20:3(5Z,8Z,11Z)) => PG(18:1(11Z)/20:3(5Z,8Z,11Z)) + Phosphate; enzyme: Uncharacterized protein (F13D11.3)
8. PG(18:1(11Z)/20:3(5Z,8Z,11Z)) + CDP-DG(20:5(5Z,8Z,11Z,14Z,17Z)/20:5(5Z,8Z,11Z,14Z,17Z)) => Cytidine monophosphate + CL(18:1(11Z)/20:3(5Z,8Z,11Z)/20:5(5Z,8Z,11Z,14Z,17Z)/20:5(5Z,8Z,11Z,14Z,17Z)); enzyme: Probable cardiolipin synthase (CMP-forming) (crls-1)

Linked pathways:
Glycolysis via Dihydroxyacetone phosphate

Proteins:
Probable glycerol-3-phosphate dehydrogenase 2 (gpdh-2, P34517); Probable cardiolipin synthase (CMP-forming) (crls-1, O01916); Uncharacterized protein (F13D11.3, Q19388); CDP-diacylglycerol--glycerol-3-phosphate 3-phosphatidyltransferase (pgs-1, Q9BL79); Phosphatidate cytidylyltransferase (cdgs-1, P53439); Putative 1-acyl-sn-glycerol-3-phosphate acyltransferase acl-1 (acl-1, Q93841); Probable glycerol-3-phosphate acyltransferase, mitochondrial (acl-6, Q22949)

Metabolites:
CDP-DG(18:1(11Z)/20:3(5Z,8Z,11Z)); CDP-DG(20:5(5Z,8Z,11Z,14Z,17Z)/20:5(5Z,8Z,11Z,14Z,17Z)); CL(18:1(11Z)/20:3(5Z,8Z,11Z)/20:5(5Z,8Z,11Z,14Z,17Z)/20:5(5Z,8Z,11Z,14Z,17Z)); Coenzyme A; Cytidine monophosphate; Cytidine triphosphate; Dihydroxyacetone phosphate; Glycerol 3-phosphate; Hydrogen Ion; LPA(18:1(11Z)/0:0); Meadoyl-CoA; NAD; NADH; PA(18:1(11Z)/20:3(5Z,8Z,11Z)); PG(18:1(11Z)/20:3(5Z,8Z,11Z)); PGP(18:1(11Z)/20:3(5Z,8Z,11Z)); Phosphate; Pyrophosphate; Water; cis-Vaccenoyl-CoA